Cofactor and Prosthetic Group Biosynthesis in Trueperella pyogenes 331 TPYO
Subsystem of EMBL GEMs Trueperella pyogenes 331 TPYO, a genome-scale metabolic model of Trueperella pyogenes 331 TPYO. It holds 52 reactions and 48 genes.
The model file names no subsystems; reactions are grouped by the subsystem or pathway that their identifiers have in BiGG, VMH, KEGG or MetaCyc, so a group may be only a fragment of its pathway.

- 4-amino-4-deoxychorismate => 4-Aminobenzoate + H+ + Pyruvate in the cytosol. 4-aminobenzoate synthase (EC 4.1.3.38), encoded by WP_080978667.1.
- 4-Aminobenzoate + 6-hydroxymethyl-dihydropterin pyrophosphate => Dihydropteroate + Diphosphate in the cytosol. Dihydropteroate synthase (EC 2.5.1.15), encoded by WP_034234059.1.
- ATP + Dihydropteroate + L-Glutamate => ADP + 7,8-Dihydrofolate + H+ + Phosphate in the cytosol. Dihydrofolate synthase (EC 6.3.2.17), encoded by WP_048711610.1.
- 7,8-Dihydrofolate + H+ + NADPH <=> NADP+ + 5,6,7,8-Tetrahydrofolate in the cytosol. Dihydrofolate reductase (EC 1.5.1.3), encoded by WP_048711971.1.
- Glyceraldehyde 3-phosphate + H+ + Pyruvate => CO2 + 1-deoxy-D-xylulose 5-phosphate in the cytosol. 1-deoxy-D-xylulose 5-phosphate synthase (EC 2.2.1.7), encoded by WP_048711641.1.
- 1-deoxy-D-xylulose 5-phosphate + H+ + NADPH => 2-C-methyl-D-erythritol 4-phosphate + NADP+ in the cytosol. 1-deoxy-D-xylulose reductoisomerase (EC 1.1.1.267), encoded by WP_048711573.1.
- 2-C-methyl-D-erythritol 4-phosphate + CTP + H+ => 4-(cytidine 5'-diphospho)-2-C-methyl-D-erythritol + Diphosphate in the cytosol. 2-C-methyl-D-erythritol 4-phosphate cytidylyltransferase (EC 2.7.7.60), encoded by WP_048712943.1.
- 4-(cytidine 5'-diphospho)-2-C-methyl-D-erythritol + ATP => 2-phospho-4-(cytidine 5'-diphospho)-2-C-methyl-D-erythritol + ADP + H+ in the cytosol. 4-(cytidine 5'-diphospho)-2-C-methyl-D-erythritol kinase (EC 2.7.1.148), encoded by WP_048713244.1.
- 2-phospho-4-(cytidine 5'-diphospho)-2-C-methyl-D-erythritol => 2-C-methyl-D-erythritol 2,4-cyclodiphosphate + CMP in the cytosol. 2-C-methyl-D-erythritol 2,4-cyclodiphosphate synthase (EC 4.6.1.12), encoded by WP_048713093.1.
- 2-C-methyl-D-erythritol 2,4-cyclodiphosphate + NADH => 1-hydroxy-2-methyl-2-(E)-butenyl 4-diphosphate + H2O + NAD+ in the cytosol. 2C-methyl-D-erythritol 2,4 cyclodiphosphate dehydratase, encoded by WP_048711569.1.
- H+ + 1-hydroxy-2-methyl-2-(E)-butenyl 4-diphosphate + NADH => Dimethylallyl diphosphate + H2O + NAD+ in the cytosol. 1-hydroxy-2-methyl-2-(E)-butenyl 4-diphosphate reductase (dmpp) (EC 1.17.1.2), encoded by WP_009409460.1 or WP_048714128.1.
- Dimethylallyl diphosphate + Isopentenyl diphosphate => Geranyl diphosphate + Diphosphate in the cytosol. Dimethylallyltranstransferase (EC 2.5.1.1), encoded by WP_048711393.1 or WP_048711703.1.
- Geranyl diphosphate + Isopentenyl diphosphate => Farnesyl diphosphate + Diphosphate in the cytosol. Geranyltranstransferase (EC 2.5.1.10), encoded by WP_048711393.1 or WP_048711703.1 or WP_048714119.1.
- Farnesyl diphosphate + 5 Isopentenyl diphosphate => All-trans-Octaprenyl diphosphate + 5 Diphosphate in the cytosol. Octaprenyl pyrophosphate synthase (EC 2.5.1.90), encoded by WP_048711393.1.
- 1,4-Dihydroxy-2-naphthoate + All-trans-Octaprenyl diphosphate => 2-Demethylmenaquinone 8 + CO2 + H+ + Diphosphate in the cytosol. 1,4-dihydroxy-2-naphthoate octaprenyltransferase, encoded by WP_048711516.1.
- H+ + 1-hydroxy-2-methyl-2-(E)-butenyl 4-diphosphate + NADH => H2O + Isopentenyl diphosphate + NAD+ in the cytosol. 1-hydroxy-2-methyl-2-(E)-butenyl 4-diphosphate reductase (ipdp) (EC 1.17.1.2), encoded by WP_009409460.1 or WP_048714128.1.
- L-Aspartate + H+ => Beta-Alanine + CO2 in the cytosol. Aspartate 1-decarboxylase (EC 4.1.1.15), encoded by WP_019126985.1.
- Beta-Alanine + ATP + (R)-Pantoate => AMP + H+ + (R)-Pantothenate + Diphosphate in the cytosol. Pantothenate synthase (EC 6.3.2.1), encoded by WP_048711348.1 or WP_048713562.1.
- ATP + (R)-Pantothenate => D-4'-Phosphopantothenate + ADP + H+ in the cytosol. Pantothenate kinase (EC 2.7.1.33), encoded by WP_048713967.1.
- D-4'-Phosphopantothenate + CTP + L-Cysteine => N-((R)-4-Phosphopantothenoyl)-L-cysteine + CMP + H+ + Diphosphate in the cytosol. Phosphopantothenate-cysteine ligase (EC 6.3.2.5), encoded by WP_048713506.1.
- N-((R)-4-Phosphopantothenoyl)-L-cysteine + H+ => CO2 + Pantetheine 4'-phosphate in the cytosol. Phosphopantothenoylcysteine decarboxylase (EC 4.1.1.36), encoded by WP_048713506.1.
- ATP + H+ + Pantetheine 4'-phosphate => Dephospho-CoA + Diphosphate in the cytosol. Pantetheine-phosphate adenylyltransferase (EC 2.7.7.3), encoded by WP_048712151.1.
- ATP + Dephospho-CoA => ADP + CoA + H+ in the cytosol. Dephospho-CoA kinase (EC 2.7.1.24), encoded by WP_048713623.1.
- Oxidized glutathione + H+ + NADPH <=> 2 Reduced glutathione + NADP+ in the cytosol. Glutathione oxidoreductase (EC 1.8.1.7), no gene assigned.
- GTP + H2O => 2-Amino-4-hydroxy-6-(erythro-1,2,3-trihydroxypropyl)dihydropteridine triphosphate + Formate + H+ in the cytosol. GTP cyclohydrolase I (EC 3.5.4.16), encoded by WP_009408552.1.
- 2-Amino-4-hydroxy-6-(erythro-1,2,3-trihydroxypropyl)dihydropteridine triphosphate + H2O => Dihydroneopterin monophosphate + H+ + Diphosphate in the cytosol. Dihydroneopterin triphosphate pyrophosphatase (EC 3.6.1.67), encoded by WP_048712280.1 or WP_048712604.1 or WP_048713461.1 or WP_048713723.1 or WP_048713766.1.
- Dihydroneopterin monophosphate + H2O => Dihydroneopterin + Phosphate in the cytosol. Dihydroneopterin monophosphate dephosphorylase (EC 3.6.1.-), encoded by WP_026066648.1 or WP_048712604.1 or WP_048713461.1.
- Dihydroneopterin <=> 6-hydroxymethyl dihydropterin + Glycolaldehyde in the cytosol. Dihydroneopterin aldolase reversible (EC 4.1.2.25), encoded by WP_048711463.1.
- 6-hydroxymethyl dihydropterin + ATP => 6-hydroxymethyl-dihydropterin pyrophosphate + AMP + H+ in the cytosol. 6-hydroxymethyl-dihydropterin pyrophosphokinase (EC 2.7.6.3), no gene assigned.
- ATP + GTP => AMP + Guanosine 3'-diphosphate 5'-triphosphate + H+ in the cytosol. GTP diphosphokinase (EC 2.7.6.5), encoded by WP_048713682.1.
- Guanosine 3'-diphosphate 5'-triphosphate + H2O => GTP + Diphosphate in the cytosol. Guanosine 3'-diphosphate 5'-triphosphate 3'-diphosphatase (EC 3.1.7.2), no gene assigned.
- Chorismate <=> Isochorismate in the cytosol. Isochorismate synthase (EC 5.4.4.2), encoded by WP_048711420.1.
- Isochorismate + Succinate semialdehyde-thiamin diphosphate anion => 2-Succinyl-6-hydroxy-2,4-cyclohexadiene-1-carboxylate + Pyruvate + Thiamine diphosphate in the cytosol. 2-succinyl-6-hydroxy-2,4-cyclohexadiene 1-carboxylate synthase, encoded by WP_048711423.1.
- 2-Succinyl-6-hydroxy-2,4-cyclohexadiene-1-carboxylate => H2O + O-Succinylbenzoate in the cytosol. O-succinylbenzoate-CoA synthase (EC 4.2.1.113), encoded by WP_048711425.1.
- ATP + CoA + O-Succinylbenzoate => AMP + Diphosphate + O-Succinylbenzoyl-CoA in the cytosol. O-succinylbenzoate-CoA ligase (EC 6.2.1.26), encoded by WP_048711450.1 or WP_080978625.1.
- O-Succinylbenzoyl-CoA => CoA + 1,4-Dihydroxy-2-naphthoate in the cytosol. Naphthoate synthase (EC 4.1.3.36), encoded by WP_048711443.1.
- 2-Oxoglutarate + H+ + Thiamine diphosphate => CO2 + Succinate semialdehyde-thiamin diphosphate anion in the cytosol. 2-oxoglutarate decarboxylase (EC 4.1.1.71), encoded by WP_048711423.1.
- 3-Methyl-2-oxobutanoate + H2O + 5,10-Methylenetetrahydrofolate => 2-Dehydropantoate + 5,6,7,8-Tetrahydrofolate in the cytosol. 3-methyl-2-oxobutanoate hydroxymethyltransferase (EC 2.1.2.11), encoded by WP_048711529.1.
- 2-Dehydropantoate + H+ + NADPH => NADP+ + (R)-Pantoate in the cytosol. 2-dehydropantoate 2-reductase (EC 1.1.1.169), encoded by WP_048714267.1.
- H2O + NAD+ => AMP + 2 H+ + NMN in the cytosol. NAD diphosphatase (EC 3.6.1.9), encoded by WP_048711991.1 or WP_048713428.1.
- ATP + H+ + NMN => NAD+ + Diphosphate in the cytosol. Nicotinamide-nucleotide adenylyltransferase (EC 2.7.7.18), no gene assigned.
- ATP + NAD+ => ADP + H+ + NADP+ in the cytosol. NAD kinase (EC 2.7.1.23), encoded by WP_048713777.1.
- H2O + Nicotinamide => Nicotinate + Ammonium in the cytosol. Nicotinamidase (EC 3.5.1.19), encoded by WP_048713113.1.
- ATP + Riboflavin => ADP + FMN + H+ in the cytosol. Riboflavin kinase (EC 2.7.1.26), encoded by WP_048712254.1.
- ATP + FMN + H+ => FAD + Diphosphate in the cytosol. FMN adenylyltransferase (EC 2.7.7.2), encoded by WP_048712254.1.
- ATP + N Ribosylnicotinamide C11H15N2O5 => ADP + H+ + NMN in the cytosol. Ribosylnicotinamide kinase (EC 2.7.1.22), encoded by WP_048712251.1.
- ATP + Thiamin => ADP + H+ + Thiamin monophosphate in the cytosol. Thiamine kinase (EC 2.7.1.89), no gene assigned.
- ATP + Thiamin monophosphate => ADP + Thiamine diphosphate in the cytosol. Thiamine-phosphate kinase (EC 2.7.4.16), no gene assigned.
- H2O + Pyridoxamine 5'-phosphate => Phosphate + Pyridoxamine in the cytosol. Hypothetical enyme (EC 3.1.3.74), encoded by WP_048713861.1.
- ATP + Pyridoxamine => ADP + H+ + Pyridoxamine 5'-phosphate in the cytosol. Pyridoxamine kinase (EC 2.7.1.35), no gene assigned.
- H2O + Pyridoxine 5'-phosphate => Phosphate + Pyridoxine in the cytosol. Pyridoxine 5-phosphate phosphatase (EC 3.1.3.74), encoded by WP_048712646.1 or WP_048713861.1.
- ATP + Pyridoxine => ADP + H+ + Pyridoxine 5'-phosphate in the cytosol. Pyridoxine kinase (EC 2.7.1.35), no gene assigned.